One subsystem of Path2Models BMID000000140265, a genome-scale metabolic model of Leuconostoc gasicomitatum (strain DSM 15947 / CECT 5767 / JCM 12535 / LMG 18811 / TB1-10): 24 reactions and 22 genes.
The model assigns no subsystems; reactions are grouped by the KEGG pathway of their KEGG reaction, so a group may be only a fragment of its pathway. Arrows are two-way because the pipeline did not curate directions.

1. alpha-D-Glucose 1-phosphate 1,6-phosphomutase, EC 5.4.2.10, 5.4.2.2, 5.4.2.5, 5.4.2.6, 5.4.2.8
   alpha-D-glucose 6-phosphate(2-) <-> alpha-D-glucose 1-phosphate(2-)  (intracellular)
   Genes: LEGAS_RS03350 [LEGAS_0668] or MetaCyc_GHH1_1618_MONOMER

2. UTP:alpha-D-glucose-1-phosphate uridylyltransferase, EC 2.7.7.9
   H(+) + diphosphate(3-) + UDP-D-glucose(2-) <-> H(+) + UTP (3-) + alpha-D-glucose 1-phosphate(2-)  (intracellular)
   Genes: galU [LEGAS_0661] or MetaCyc_GHH1_1295_MONOMER

3. UDP-glucose:alpha-D-galactose-1-phosphate uridylyltransferase, EC 2.7.7.12
   alpha-D-galactose 1-phosphate(2-) + UDP-D-glucose(2-) <-> alpha-D-glucose 1-phosphate(2-) + UDP-alpha-D-galactose  (intracellular)
   Genes: galT [LEGAS_0559] or MetaCyc_GHH1_1294_MONOMER

4. UDP-glucose 4-epimerase, EC 5.1.3.2
   UDP-D-glucose(2-) <-> UDP-alpha-D-galactose  (intracellular)
   Genes: galE [LEGAS_0372] or MetaCyc_GHH1_1289_MONOMER

5. UTP:alpha-D-galactose-1-phosphate uridylyltransferase, EC 2.7.7.10
   H(+) + diphosphate(3-) + UDP-alpha-D-galactose <-> H(+) + UTP (3-) + alpha-D-galactose 1-phosphate(2-)  (intracellular)
   Genes: galT [LEGAS_0559] or MetaCyc_GHH1_1294_MONOMER

6. ATP:D-galactose 1-phosphotransferase, EC 2.7.1.6
   H(+) + alpha-D-galactose 1-phosphate(2-) + ADP <-> ATP + D-galactopyranose  (intracellular)
   Genes: LEGAS_RS02815 [LEGAS_0558]

7. R03634, EC 3.2.1.22
   raffinose + D-galactopyranose <-> stachyose + H2O  (intracellular)
   Genes: LEGAS_RS07620 [LEGAS_1536]

8. Stachyose fructohydrolase, EC 3.2.1.26
   stachyose + H2O <-> beta-D-fructofuranose + manninotriose  (intracellular)
   Genes: LEGAS_RS00175 [LEGAS_0035] or LEGAS_RS00485 [LEGAS_0097] or LEGAS_RS03890 [LEGAS_0778]

9. R05549, EC 3.2.1.22
   melibiose + D-galactopyranose <-> manninotriose + H2O  (intracellular)
   Genes: LEGAS_RS07620 [LEGAS_1536]

10. sucrose glucohydrolase, EC 3.2.1.10, 3.2.1.20, 3.2.1.26, 3.2.1.48
   sucrose + H2O <-> beta-D-fructofuranose + D-glucopyranose  (intracellular)
   Genes: LEGAS_RS05755 [LEGAS_1160] or LEGAS_RS05225 [LEGAS_1054] or LEGAS_RS05685 [LEGAS_1146] or LEGAS_RS05695 [LEGAS_1148] or LEGAS_RS09120 [LEGAS_1806]

11. Raffinose fructohydrolase, EC 3.2.1.26
   H2O + raffinose <-> melibiose + beta-D-fructofuranose  (intracellular)
   Genes: LEGAS_RS00175 [LEGAS_0035] or LEGAS_RS00485 [LEGAS_0097] or LEGAS_RS03890 [LEGAS_0778]

12. melibiose galactohydrolase, EC 3.2.1.20, 3.2.1.22
   melibiose + H2O <-> D-glucopyranose + D-galactopyranose  (intracellular)
   Genes: LEGAS_RS07620 [LEGAS_1536]

13. Raffinose galactohydrolase, EC 3.2.1.22
   H2O + raffinose <-> sucrose + D-galactopyranose  (intracellular)
   Genes: LEGAS_RS07620 [LEGAS_1536]

14. Galactosylglycerol galactohydrolase, EC 3.2.1.22
   H2O + 3-beta-D-galactosyl-sn-glycerol <-> alditol + D-galactopyranose  (intracellular)
   Genes: LEGAS_RS07620 [LEGAS_1536]

15. Epimelibiose galactohydrolase, EC 3.2.1.22
   H2O + Epimelibiose <-> D-mannopyranose + D-galactopyranose  (intracellular)
   Genes: LEGAS_RS07620 [LEGAS_1536]

16. Melibiitol galactohydrolase, EC 3.2.1.22
   H2O + 1-O-β-D-glucopyranosyl-D-mannitol <-> D-glucitol + D-galactopyranose  (intracellular)
   Genes: LEGAS_RS07620 [LEGAS_1536]

17. 3-O-alpha-D-Galactosyl-1D-myo-inositol galactohydrolase, EC 3.2.1.22
   H2O + alpha-D-galactosyl-(1->3)-1D-myo-inositol <-> myo-inositol + D-galactopyranose  (intracellular)
   Genes: LEGAS_RS07620 [LEGAS_1536]

18. Lactose galactohydrolase, EC 3.2.1.108, 3.2.1.23
   H2O + lactose <-> D-galactopyranose + alpha-D-glucose  (intracellular)
   Genes: LEGAS_RS02830 [LEGAS_0561]

19. ATP:alpha-D-glucose 6-phosphotransferase, EC 2.7.1.1, 2.7.1.2
   H(+) + alpha-D-glucose 6-phosphate(2-) + ADP <-> ATP + alpha-D-glucose  (intracellular)
   Genes: LEGAS_RS03770 [LEGAS_0754]

20. alpha-D-Glucose 6-phosphate phosphohydrolase, EC 3.1.3.9
   H2O + alpha-D-glucose 6-phosphate(2-) <-> phosphate + alpha-D-glucose  (intracellular)
   Genes: LEGAS_RS03770 [LEGAS_0754]

21. Galactan galactohydrolase, EC 3.2.1.23
   H2O + galactan <-> galactan + D-galactopyranose  (intracellular)
   Genes: LEGAS_RS02830 [LEGAS_0561]

22. UDP-D-galactopyranose furanomutase, EC 5.4.99.9
   UDP-alpha-D-galactose <-> UDP-alpha-D-galactofuranose  (intracellular)
   Genes: MetaCyc_GHH1_1305_MONOMER

23. Protein-N(pai)-phosphohistidine:N-Acetyl-D-galactosamine N(pai)-phosphotransferase, EC 2.7.1.69
   2 H(+) + Protein histidine + N-acetyl-D-galactosamine 6-phosphate <-> N-acetyl-D-galactosamine + Protein N(pi)-phospho-L-histidine  (intracellular)
   Genes: LEGAS_RS05360 [LEGAS_1080]

24. Protein-N(pai)-phosphohistidine:D-Galactosamine N(pai)-phosphotransferase, EC 2.7.1.69
   2 H(+) + D-galactosamine 6-phosphate + Protein histidine <-> Protein N(pi)-phospho-L-histidine + D-Chondrosamine  (intracellular)
   Genes: LEGAS_RS05360 [LEGAS_1080]

Subsystem: Galactose metabolism